556325.0 (lanl/friendlyNets): glycine biosynthesis II
Organism: Neomicrococcus aestuarii
3 reactions.
The model file names no subsystems; reactions are grouped by the subsystem or pathway that their identifiers have in BiGG, VMH, KEGG or MetaCyc, so a group may be only a fragment of its pathway.

1. RXN-8629 (rxn25042_c0), EC 1.8.1.4
   DIHYDROLIPOYL-GCVH + NAD => PROTEIN-LIPOYLLYSINE + NADH + H+  (cytosol)

2. glycine:H-protein-lipoyllysine oxidoreductase (decarboxylating, acceptor-amino-methylating) (rxn19764_c0), EC 1.4.4.2
   Glycine + H+ + PROTEIN-LIPOYLLYSINE => CO2 + AMINOMETHYLDIHYDROLIPOYL-GCVH  (cytosol)

3. [protein]-8-S-aminomethyldihydrolipoyllysine:tetrahydrofolate aminomethyltransferase (ammonia-forming) (rxn19766_c0), EC 2.1.2.10
   AMINOMETHYLDIHYDROLIPOYL-GCVH + Tetrahydrofolate => NH3 + 5-10-Methylenetetrahydrofolate + DIHYDROLIPOYL-GCVH  (cytosol)